One subsystem of reducedModel-iJO-EX_glc(e)-aerobic (zakandrewking/optSwap), a genome-scale metabolic model of Escherichia coli str. K-12 substr. MG1655: 11 reactions and 13 genes.

1. glycerate kinase, EC 2.7.1.165, 2.7.1.31
   ATP + (R)-Glycerate => D-Glycerate 2-phosphate + ADP + H+  (cytosol)
   Genes: garK

2. phosphoglycerate dehydrogenase, EC 1.1.1.95
   3-Phospho-D-glycerate + NAD+ => 3-Phosphohydroxypyruvate + H+ + NADH  (cytosol)
   Genes: serA

3. phosphoserine transaminase, EC 2.6.1.52
   3-Phosphohydroxypyruvate + L-Glutamate => 2-Oxoglutarate + O-Phospho-L-serine  (cytosol)
   Genes: serC

4. phosphoserine phosphatase (L-serine), EC 3.1.3.3
   H2O + O-Phospho-L-serine => Phosphate + L-Serine  (cytosol)
   Genes: serB

5. glycine hydroxymethyltransferase, reversible, EC 2.1.2.1
   L-Serine + 5,6,7,8-Tetrahydrofolate <=> Glycine + H2O + 5,10-Methylenetetrahydrofolate  (cytosol)
   Genes: glyA

6. glycine C-acetyltransferase, EC 2.3.1.29, 2.3.1.37
   Acetyl-CoA + Glycine <=> L-2-Amino-3-oxobutanoate + CoA  (cytosol)
   Genes: kbl

7. L-serine dehydrogenase, EC 1.1.1.276
   NADP+ + L-Serine => 2-Aminomalonate semialdehyde + H+ + NADPH  (cytosol)
   Genes: ydfG

8. D-serine dehydrogenase
   2-Aminomalonate semialdehyde + H+ + NADPH => NADP+ + D-Serine  (cytosol)
   Genes: ydfG

9. D-serine deaminase, EC 4.3.1.18
   D-Serine => Ammonium + Pyruvate  (cytosol)
   Genes: dsdA

10. L-serine deaminase, EC 4.3.1.15, 4.3.1.17, 4.3.1.19
   L-Serine => Ammonium + Pyruvate  (cytosol)
   Genes: tdcG or sdaA or sdaB or tnaA

11. L-threonine dehydrogenase, EC 1.1.1.103
   NAD+ + L-Threonine => L-2-Amino-3-oxobutanoate + H+ + NADH  (cytosol)
   Genes: tdh

Subsystem: Glycine and Serine Metabolism